filtered-Reactions.tbl (DriesClose/Validation-PaRMMoSaHN): serotonin and melatonin biosynthesis
Organism: an organism or community that the file does not name
6 reactions and 1 gene.

1. L-Tryptophan decarboxy-lyase, EC 4.1.1.28, 4.1.1.105
   H+ + L-Tryptophan => CO2 + Tryptamine  (cytosol)
   Genes: BPNJPA_01635
   KEGG R00685; MetaNetX MNXR101250

2. L-phenylalanine carboxy-lyase (phenylethylamine-forming), EC 4.1.1.28, 4.1.1.26, 4.1.1.27
   H+ + L-Phenylalanine => CO2 + Phenethylamine  (cytosol)
   Genes: BPNJPA_01635
   KEGG R00699; MetaNetX MNXR102650

3. L-tyrosine carboxy-lyase (tyramine-forming), EC 4.1.1.28, 4.1.1.25
   H+ + L-Tyrosine => CO2 + Tyramine  (cytosol)
   Genes: BPNJPA_01635
   KEGG R00736; MetaNetX MNXR104990

4. 3,4-Dihydroxy-L-phenylalanine carboxy-lyase, EC 4.1.1.28, 4.1.1.25
   H+ + L-Dopa => CO2 + Dopamine  (cytosol)
   Genes: BPNJPA_01635
   KEGG R02080; MetaNetX MNXR107302

5. 5-Hydroxy-L-tryptophan decarboxy-lyase, EC 4.1.1.28, 4.1.1.26, 4.1.1.27
   H+ + 5-Hydroxy-L-tryptophan => CO2 + Serotonin  (cytosol)
   Genes: BPNJPA_01635
   MetaNetX MNXR107676

6. 5-Hydroxykynurenamine decarboxy-lyase, EC 4.1.1.28, 4.1.1.26, 4.1.1.27
   H+ + 5-Hydroxykynurenine => CO2 + 5-Hydroxykynurenamine  (cytosol)
   Genes: BPNJPA_01635
   MetaNetX MNXR109210